One subsystem of GCF_016027455.1 (allons42/eBiota), a genome-scale metabolic model of an organism or community that the file does not name: 61 reactions and 49 genes.
The model file names no subsystems; reactions are grouped by the subsystem or pathway that their identifiers have in BiGG, VMH, KEGG or MetaCyc, so a group may be only a fragment of its pathway.

- Butanoyl-CoA + Flavin adenine dinucleotide oxidized ⇌ Crotonoyl-CoA + Flavin adenine dinucleotide reduced in the cytosol. Acyl-CoA dehydrogenase (butanoyl-CoA) (EC 1.3.99.3), encoded by WP_006024392.1 or WP_006024576.1 or WP_006025119.1 or WP_006028164.1 or WP_009914539.1 or WP_080595152.1.
- (S)-3-Hydroxybutanoyl-CoA ⇌ Crotonoyl-CoA + H2O in the cytosol. 3-hydroxyacyl-CoA dehydratase (3-hydroxybutanoyl-CoA) (EC 4.2.1.55), encoded by WP_006024360.1 or WP_006027622.1 or WP_006027718.1 or WP_006028165.1 or WP_009911986.1 or WP_009913691.1.
- Flavin adenine dinucleotide oxidized + Hexanoyl-CoA (n-C6:0CoA) ⇌ Flavin adenine dinucleotide reduced + Trans-Hex-2-enoyl-CoA in the cytosol. Acyl-CoA dehydrogenase (hexanoyl-CoA) (EC 1.3.99.3), encoded by WP_006024392.1 or WP_006024576.1 or WP_006025119.1 or WP_006028164.1 or WP_009914539.1 or WP_080595152.1.
- (S)-3-Hydroxyhexanoyl-CoA ⇌ H2O + Trans-Hex-2-enoyl-CoA in the cytosol. 3-hydroxyacyl-CoA dehydratase (3-hydroxyhexanoyl-CoA) (EC 4.2.1.74), encoded by WP_006024360.1 or WP_006027622.1 or WP_006027718.1 or WP_009913691.1.
- Flavin adenine dinucleotide oxidized + Octanoyl-CoA (n-C8:0CoA) ⇌ Flavin adenine dinucleotide reduced + Trans-Oct-2-enoyl-CoA in the cytosol. Acyl-CoA dehydrogenase (octanoyl-CoA) (EC 1.3.99.3), encoded by WP_006024392.1 or WP_006024576.1 or WP_006025119.1 or WP_006028164.1 or WP_080595152.1.
- (S)-3-Hydroxyoctanoyl-CoA ⇌ H2O + Trans-Oct-2-enoyl-CoA in the cytosol. 3-hydroxyacyl-CoA dehydratase (3-hydroxyoctanoyl-CoA) (EC 4.2.1.74), encoded by WP_006024360.1 or WP_006027622.1 or WP_006027718.1 or WP_009913691.1.
- Dodecanoyl-CoA (n-C12:0CoA) + Flavin adenine dinucleotide oxidized → Trans-Dodec-2-enoyl-CoA + Flavin adenine dinucleotide reduced in the cytosol. Acyl-CoA dehydrogenase (dodecanoyl-CoA) (EC 1.3.99.3), encoded by WP_006024392.1 or WP_006024576.1 or WP_006025119.1 or WP_006028164.1 or WP_080595152.1.
- (S)-3-Hydroxydodecanoyl-CoA ⇌ Trans-Dodec-2-enoyl-CoA + H2O in the cytosol. 3-hydroxyacyl-CoA dehydratase (3-hydroxydodecanoyl-CoA) (EC 4.2.1.74), encoded by WP_006024360.1 or WP_006027622.1 or WP_006027718.1 or WP_009913691.1.
- Flavin adenine dinucleotide oxidized + Tetradecanoyl-CoA (n-C14:0CoA) ⇌ Flavin adenine dinucleotide reduced + Trans-Tetradec-2-enoyl-CoA in the cytosol. Acyl-CoA dehydrogenase (tetradecanoyl-CoA) (EC 1.3.99.3), encoded by WP_006024392.1 or WP_006024576.1 or WP_006025119.1 or WP_006028164.1 or WP_080595152.1.
- Tetradecenoyl-CoA (n-C14:1CoA) ⇌ Trans-Tetradec-2-enoyl-CoA in the cytosol. 3-cis-2-trans-enoyl-CoA isomerase (EC 5.3.3.8), encoded by WP_006024360.1 or WP_006027395.1 or WP_006027622.1 or WP_006027718.1.
- (S)-3-Hydroxytetradecanoyl-CoA ⇌ H2O + Trans-Tetradec-2-enoyl-CoA in the cytosol. 3-hydroxyacyl-CoA dehydratase (3-hydroxytetradecanoyl-CoA) (EC 4.2.1.74), encoded by WP_006024360.1 or WP_006027622.1 or WP_006027718.1 or WP_009913691.1.
- Flavin adenine dinucleotide oxidized + Stearoyl-CoA (n-C18:0CoA) ⇌ Flavin adenine dinucleotide reduced + Trans-Octadec-2-enoyl-CoA in the cytosol. Acyl-CoA dehydrogenase (octadecanoyl-CoA), encoded by WP_006024392.1 or WP_006024576.1 or WP_006025119.1 or WP_006028164.1 or WP_080595152.1.
- Octadecenoyl-CoA (n-C18:1CoA) ⇌ Trans-Octadec-2-enoyl-CoA in the cytosol. 3-cis-2-trans-enoyl-CoA isomerase (EC 5.3.3.8), encoded by WP_006024360.1 or WP_006027395.1 or WP_006027622.1 or WP_006027718.1.
- (S)-3-Hydroxyoctadecanoyl-CoA ⇌ H2O + Trans-Octadec-2-enoyl-CoA in the cytosol. 3-hydroxyacyl-CoA dehydratase (3-hydroxyoctadecanoyl-CoA) (EC 4.2.1.134), encoded by WP_006024360.1 or WP_006027622.1 or WP_006027718.1.
- Hexadecenoyl-CoA (n-C16:1CoA) ⇌ Trans-Hexadec-2-enoyl-CoA in the cytosol. 3-cis-2-trans-enoyl-CoA isomerase (EC 5.3.3.8), encoded by WP_006024360.1 or WP_006027395.1 or WP_006027622.1 or WP_006027718.1.
- Flavin adenine dinucleotide oxidized + Palmitoyl-CoA (n-C16:0CoA) ⇌ Flavin adenine dinucleotide reduced + Trans-Hexadec-2-enoyl-CoA in the cytosol. Acyl-CoA dehydrogenase (hexadecanoyl-CoA) (EC 1.3.99.3), encoded by WP_006024392.1 or WP_006024576.1 or WP_006025119.1 or WP_006028164.1 or WP_080595152.1.
- (S)-3-Hydroxyhexadecanoyl-CoA ⇌ H2O + Trans-Hexadec-2-enoyl-CoA in the cytosol. 3-hydroxyacyl-CoA dehydratase (3-hydroxyhexadecanoyl-CoA) (EC 4.2.1.74), encoded by WP_006024360.1 or WP_006027622.1 or WP_006027718.1 or WP_009913691.1.
- 2 Acetyl-CoA ⇌ Acetoacetyl-CoA + Coenzyme A in the cytosol. Acetyl-CoA C-acetyltransferase (EC 2.3.1.9), encoded by WP_006024036.1 or WP_006024578.1 or WP_006026170.1 or WP_006026942.1 or WP_009912157.1 or WP_045554701.1.
- Acetoacetyl-CoA + H+ + Nicotinamide adenine dinucleotide - reduced ⇌ (S)-3-Hydroxybutanoyl-CoA + Nicotinamide adenine dinucleotide in the cytosol. 3-hydroxyacyl-CoA dehydrogenase (acetoacetyl-CoA) (EC 1.1.1.35), encoded by WP_006027756.1 or WP_009911896.1.
- (S)-3-Hydroxybutanoyl-CoA + Nicotinamide adenine dinucleotide → Acetoacetyl-CoA + H+ + Nicotinamide adenine dinucleotide - reduced in the cytosol. 3-hydroxyacyl-CoA dehydrogenase (acetoacetyl-CoA) (EC 1.1.1.35), encoded by WP_006027395.1 or WP_009911462.1 or WP_009911986.1.
- Acetoacetyl-CoA + Coenzyme A → 2 Acetyl-CoA in the cytosol. 3-ketoacyl-CoA thiolase (EC 2.3.1.9), encoded by WP_006024337.1.
- Acetyl-CoA + Butanoyl-CoA ⇌ 3-Oxohexanoyl-CoA + Coenzyme A in the cytosol. Acetyl-CoA C-acyltransferase (butanoyl-CoA) (r) (EC 2.3.1.9), encoded by WP_006024036.1 or WP_006024578.1 or WP_006026942.1 or WP_009912157.1.
- 3-Oxohexanoyl-CoA + H+ + Nicotinamide adenine dinucleotide - reduced ⇌ (S)-3-Hydroxyhexanoyl-CoA + Nicotinamide adenine dinucleotide in the cytosol. 3-hydroxyacyl-CoA dehydrogenase (3-oxohexanoyl-CoA) (EC 1.1.1.35), encoded by WP_006024577.1 or WP_006027756.1 or WP_009911896.1.
- (S)-3-Hydroxyhexanoyl-CoA + Nicotinamide adenine dinucleotide → 3-Oxohexanoyl-CoA + H+ + Nicotinamide adenine dinucleotide - reduced in the cytosol. 3-hydroxyacyl-CoA dehydrogenase (3-oxohexanoyl-CoA) (EC 1.1.1.35), encoded by WP_006027395.1 or WP_009911462.1.
- Acetyl-CoA + Hexanoyl-CoA (n-C6:0CoA) ⇌ 3-Oxooctanoyl-CoA + Coenzyme A in the cytosol. Acetyl-CoA C-acyltransferase (hexanoyl-CoA) (r) (EC 2.3.1.9), encoded by WP_006024036.1 or WP_006024578.1 or WP_009912157.1.
- 3-Oxooctanoyl-CoA + H+ + Nicotinamide adenine dinucleotide - reduced ⇌ (S)-3-Hydroxyoctanoyl-CoA + Nicotinamide adenine dinucleotide in the cytosol. 3-hydroxyacyl-CoA dehydrogenase (3-oxooctanoyl-CoA) (EC 1.1.1.35), encoded by WP_006024577.1 or WP_006027756.1 or WP_009911896.1.
- (S)-3-Hydroxyoctanoyl-CoA + Nicotinamide adenine dinucleotide → 3-Oxooctanoyl-CoA + H+ + Nicotinamide adenine dinucleotide - reduced in the cytosol. 3-hydroxyacyl-CoA dehydrogenase (3-oxooctanoyl-CoA) (EC 1.1.1.35), encoded by WP_006027395.1 or WP_009911462.1.
- Acetyl-CoA + Octanoyl-CoA (n-C8:0CoA) ⇌ 3-Oxodecanoyl-CoA + Coenzyme A in the cytosol. Acetyl-CoA C-acyltransferase (octanoyl-CoA) (r) (EC 2.3.1.9), encoded by WP_006024036.1 or WP_006024578.1 or WP_009912157.1.
- 3-Oxodecanoyl-CoA + H+ + Nicotinamide adenine dinucleotide - reduced ⇌ (S)-3-Hydroxydecanoyl-CoA + Nicotinamide adenine dinucleotide in the cytosol. 3-hydroxyacyl-CoA dehydrogenase (3-oxodecanoyl-CoA) (EC 1.1.1.35), encoded by WP_006024577.1 or WP_006027756.1 or WP_009911896.1.
- (S)-3-Hydroxydecanoyl-CoA ⇌ Trans-Dec-2-enoyl-CoA + H2O in the cytosol. 3-hydroxyacyl-CoA dehydratase (3-hydroxydecanoyl-CoA) (EC 4.2.1.74), encoded by WP_006024360.1 or WP_006027622.1 or WP_006027718.1 or WP_009913691.1.
- Decanoyl-CoA (n-C10:0CoA) + Flavin adenine dinucleotide oxidized ⇌ Trans-Dec-2-enoyl-CoA + Flavin adenine dinucleotide reduced in the cytosol. Acyl-CoA dehydrogenase (decanoyl-CoA) (EC 1.3.99.3), encoded by WP_006024392.1 or WP_006024576.1 or WP_006025119.1 or WP_006028164.1 or WP_080595152.1.
- (S)-3-Hydroxydecanoyl-CoA + Nicotinamide adenine dinucleotide → 3-Oxodecanoyl-CoA + H+ + Nicotinamide adenine dinucleotide - reduced in the cytosol. 3-hydroxyacyl-CoA dehydrogenase (3-oxodecanoyl-CoA) (EC 1.1.1.35), encoded by WP_006027395.1 or WP_009911462.1.
- Acetyl-CoA + Dodecanoyl-CoA (n-C12:0CoA) ⇌ 3-Oxotetradecanoyl-CoA + Coenzyme A in the cytosol. Acetyl-CoA C-acyltransferase (dodecanoyl-CoA) (r) (EC 2.3.1.9), encoded by WP_006024036.1 or WP_006024578.1 or WP_009912157.1.
- 3-Oxotetradecanoyl-CoA + H+ + Nicotinamide adenine dinucleotide - reduced ⇌ (S)-3-Hydroxytetradecanoyl-CoA + Nicotinamide adenine dinucleotide in the cytosol. 3-hydroxyacyl-CoA dehydrogenase (3-oxotetradecanoyl-CoA) (EC 1.1.1.35), encoded by WP_006024577.1 or WP_006027756.1 or WP_009911896.1.
- (S)-3-Hydroxytetradecanoyl-CoA + Nicotinamide adenine dinucleotide → 3-Oxotetradecanoyl-CoA + H+ + Nicotinamide adenine dinucleotide - reduced in the cytosol. 3-hydroxyacyl-CoA dehydrogenase (3-oxotetradecanoyl-CoA) (EC 1.1.1.35), encoded by WP_006027395.1 or WP_009911462.1.
- Acetyl-CoA + Tetradecanoyl-CoA (n-C14:0CoA) ⇌ 3-Oxohexadecanoyl-CoA + Coenzyme A in the cytosol. Acetyl-CoA C-acyltransferase (tetradecanoyl-CoA) (r) (EC 2.3.1.9), encoded by WP_006024036.1 or WP_006024578.1 or WP_009912157.1.
- 3-Oxohexadecanoyl-CoA + H+ + Nicotinamide adenine dinucleotide - reduced ⇌ (S)-3-Hydroxyhexadecanoyl-CoA + Nicotinamide adenine dinucleotide in the cytosol. 3-hydroxyacyl-CoA dehydrogenase (3-oxohexadecanoyl-CoA) (EC 1.1.1.35), encoded by WP_006024577.1 or WP_006027756.1 or WP_009911896.1.
- (S)-3-Hydroxyhexadecanoyl-CoA + Nicotinamide adenine dinucleotide → 3-Oxohexadecanoyl-CoA + H+ + Nicotinamide adenine dinucleotide - reduced in the cytosol. 3-hydroxyacyl-CoA dehydrogenase (3-oxohexadecanoyl-CoA) (EC 1.1.1.35), encoded by WP_006027395.1 or WP_009911462.1.
- 3-Oxooctadecanoyl-CoA + Coenzyme A ⇌ Acetyl-CoA + Palmitoyl-CoA (n-C16:0CoA) in the cytosol. Acetyl-CoA acyltransferase (hexadecanoyl-CoA), (r), encoded by WP_006024036.1 or WP_009912157.1.
- Acetyl-CoA + ATP + Bicarbonate → ADP + H+ + Malonyl-CoA + Phosphate in the cytosol. Acetyl-CoA carboxylase (EC 6.4.1.2), encoded by (WP_006025206.1 and WP_006025207.1 and WP_006026003.1) or (WP_006025206.1 and WP_006026003.1 and WP_006028626.1) or (WP_006025206.1 and WP_006025207.1 and WP_006026003.1 and WP_006028626.1).
- Acyl carrier protein + Malonyl-CoA ⇌ Coenzyme A + Malonyl-[acyl-carrier protein] in the cytosol. Malonyl-CoA-ACP transacylase (EC 2.3.1.86), encoded by WP_006025800.1 or WP_006026329.1 or WP_043283104.1 or (WP_004197638.1 and WP_006025800.1).
- Acetoacetyl-ACP + 14 H+ + 4 Malonyl-[acyl-carrier protein] + 10 Nicotinamide adenine dinucleotide phosphate - reduced → 4 Acyl carrier protein + 4 CO2 + Dodecanoyl-ACP (n-C12:0ACP) + 5 H2O + 10 Nicotinamide adenine dinucleotide phosphate in the cytosol. Fatty acid biosynthesis (n-C12:0), encoded by (WP_006025801.1 and WP_006026016.1) or (WP_006025801.1 and WP_006026016.1 and WP_006026072.1) or (WP_006025801.1 and WP_006026016.1 and WP_009913173.1) or (WP_006025801.1 and WP_006026016.1 and WP_006026072.1 and WP_009913173.1).
- Acyl carrier protein + Acetyl-CoA ⇌ Acetyl-ACP + Coenzyme A in the cytosol. Acetyl-CoA ACP transacylase (EC 2.3.1.86), encoded by WP_006028563.1 or WP_009913173.1 or WP_009913175.1 or WP_009914413.1 or (WP_004197638.1 and WP_009913175.1).
- Acetyl-ACP + H+ + Malonyl-[acyl-carrier protein] → Acyl carrier protein + Acetoacetyl-ACP + CO2 in the cytosol. Beta-ketoacyl-ACP synthase (EC 2.3.1.86), encoded by WP_006028545.1 or WP_006028563.1 or WP_009913173.1 or WP_009914413.1.
- Acetoacetyl-ACP + 17 H+ + 5 Malonyl-[acyl-carrier protein] + 12 Nicotinamide adenine dinucleotide phosphate - reduced → 5 Acyl carrier protein + 5 CO2 + 6 H2O + Myristoyl-ACP (n-C14:0ACP) + 12 Nicotinamide adenine dinucleotide phosphate in the cytosol. Fatty acid biosynthesis (n-C14:0), encoded by (WP_006025079.1 and WP_009914633.1) or (WP_006025801.1 and WP_006026016.1) or (WP_006025801.1 and WP_006026016.1 and WP_006026072.1) or (WP_006025801.1 and WP_006026016.1 and WP_009913173.1) or (WP_006025801.1 and WP_006026016.1 and WP_006026072.1 and WP_009913173.1).
- Glycerol 3-phosphate + 0.14 Cis-hexadec-9-enoyl-[acyl-carrier protein] (n-C16:1) + 0.04 Myristoyl-ACP (n-C14:0ACP) + Cis-octadec-11-enoyl-[acyl-carrier protein] (n-C18:1) + 0.72 Palmitoyl-ACP (n-C16:0ACP) + 0.1 Cis-tetradec-7-enoyl-[acyl-carrier protein] (n-C14:1) → 2 Acyl carrier protein + 0.02 Phosphatidate (E.coli) in the cytosol. Phosphatidic acid synthase (Ecoli), encoded by WP_006025500.1.
- CTP + H+ + 0.02 Phosphatidate (E.coli) ⇌ Diphosphate + 0.02 CDPdiacylglycerol (E coli) in the cytosol. CDP-Diacylglycerol synthetase (Ecoli), no gene assigned.
- Glycerol 3-phosphate + 0.02 CDPdiacylglycerol (E coli) ⇌ CMP + H+ + 0.02 Phosphatidylglycerophosphate (Ecoli) in the cytosol. Phosphatidylglycerol synthase (Ecoli), encoded by WP_006025821.1.
- H2O + 0.02 Phosphatidylglycerophosphate (Ecoli) → Phosphate + 0.02 Phosphatidylglycerol (Ecoli) in the cytosol. Phosphatidylglycerol phosphate phosphatase (Ecoli) (EC 3.1.3.27), encoded by WP_006025229.1.
- Acetoacetyl-ACP + 16 H+ + 5 Malonyl-[acyl-carrier protein] + 11 Nicotinamide adenine dinucleotide phosphate - reduced → 5 Acyl carrier protein + 5 CO2 + 6 H2O + 11 Nicotinamide adenine dinucleotide phosphate + Cis-tetradec-7-enoyl-[acyl-carrier protein] (n-C14:1) in the cytosol. Fatty acid biosynthesis (n-C14:1), encoded by WP_006025801.1 and WP_006026016.1 and WP_006026072.1.
- Acetoacetyl-ACP + 20 H+ + 6 Malonyl-[acyl-carrier protein] + 14 Nicotinamide adenine dinucleotide phosphate - reduced → 6 Acyl carrier protein + 6 CO2 + 7 H2O + 14 Nicotinamide adenine dinucleotide phosphate + Palmitoyl-ACP (n-C16:0ACP) in the cytosol. Fatty acid biosynthesis (n-C16:0), encoded by (WP_006025079.1 and WP_009914633.1) or (WP_006025801.1 and WP_006026016.1) or (WP_006025801.1 and WP_006026016.1 and WP_006026072.1) or (WP_006025801.1 and WP_006026016.1 and WP_009913173.1) or (WP_006025801.1 and WP_006026016.1 and WP_006026072.1 and WP_009913173.1).
- Acetoacetyl-ACP + 19 H+ + 6 Malonyl-[acyl-carrier protein] + 13 Nicotinamide adenine dinucleotide phosphate - reduced → 6 Acyl carrier protein + 6 CO2 + 7 H2O + Cis-hexadec-9-enoyl-[acyl-carrier protein] (n-C16:1) + 13 Nicotinamide adenine dinucleotide phosphate in the cytosol. Fatty acid biosynthesis (n-C16:1), encoded by WP_006025801.1 and WP_006026016.1 and WP_006026072.1.
- Acetoacetyl-ACP + 22 H+ + 7 Malonyl-[acyl-carrier protein] + 15 Nicotinamide adenine dinucleotide phosphate - reduced → 7 Acyl carrier protein + 7 CO2 + 8 H2O + 15 Nicotinamide adenine dinucleotide phosphate + Cis-octadec-11-enoyl-[acyl-carrier protein] (n-C18:1) in the cytosol. Fatty acid biosynthesis (n-C18:1), encoded by (WP_006025079.1 and WP_009914633.1) or (WP_006025801.1 and WP_006026016.1 and WP_006026072.1 and WP_009913173.1).
- Dodecanoyl-ACP (n-C12:0ACP) + 2 H+ + Malonyl-[acyl-carrier protein] + Nicotinamide adenine dinucleotide phosphate - reduced → (R)-3-Hydroxytetradecanoyl-[acyl-carrier protein] + Acyl carrier protein + CO2 + Nicotinamide adenine dinucleotide phosphate in the cytosol. 3-hydroxy-myristoyl-ACP synthesis, encoded by WP_006025801.1 or WP_006028563.1 or (WP_006025801.1 and WP_009913173.1) or (WP_006028085.1 and WP_006028563.1) or (WP_006028563.1 and WP_009912154.1).
- Acetyl-CoA + H+ + Malonyl-[acyl-carrier protein] → Acetoacetyl-ACP + CO2 + Coenzyme A in the cytosol. Beta-ketoacyl-ACP synthase (2) (EC 2.3.1.180), encoded by WP_006028563.1 or WP_009913173.1 or WP_009913175.1 or WP_009914413.1.
- H+ + Malonyl-[acyl-carrier protein] → Acetyl-ACP + CO2 in the cytosol. Malonyl-ACP decarboxylase (EC 4.1.1.87), encoded by WP_006028563.1 or WP_009913173.1 or WP_009914413.1 or (WP_006026325.1 and WP_015600737.1).
- 3-Oxododecanoyl-CoA + Coenzyme A → Acetyl-CoA + Decanoyl-CoA (n-C10:0CoA) in the cytosol. Acetyl-CoA C-acyltransferase (decanoyl-CoA) (r) (EC 2.3.1.9), encoded by WP_006024036.1 or WP_006024578.1 or WP_009912157.1.
- 3-Oxododecanoyl-CoA + H+ + Nicotinamide adenine dinucleotide - reduced ⇌ (S)-3-Hydroxydodecanoyl-CoA + Nicotinamide adenine dinucleotide in the cytosol. 3-hydroxyacyl-CoA dehydrogenase (3-oxododecanoyl-CoA) (EC 1.1.1.35), encoded by WP_006024577.1 or WP_006027756.1 or WP_009911896.1.
- (S)-3-Hydroxydodecanoyl-CoA + Nicotinamide adenine dinucleotide → 3-Oxododecanoyl-CoA + H+ + Nicotinamide adenine dinucleotide - reduced in the cytosol. 3-hydroxyacyl-CoA dehydrogenase (3-oxododecanoyl-CoA) (EC 1.1.1.35), encoded by WP_006027395.1 or WP_009911462.1.
- 3-Oxooctadecanoyl-CoA + H+ + Nicotinamide adenine dinucleotide - reduced ⇌ (S)-3-Hydroxyoctadecanoyl-CoA + Nicotinamide adenine dinucleotide in the cytosol. 3-hydroxyacyl-CoA dehydrogenase (3-oxooctadecanoyl-CoA), peroxisomal (EC 1.1.1.35), encoded by WP_006027756.1 or WP_009911896.1.
- (S)-3-Hydroxyoctadecanoyl-CoA + Nicotinamide adenine dinucleotide → 3-Oxooctadecanoyl-CoA + H+ + Nicotinamide adenine dinucleotide - reduced in the cytosol. 3-hydroxyacyl-CoA dehydrogenase (3-oxooctadecanoyl-CoA) (EC 1.1.1.35), encoded by WP_006027395.1.

Genes: WP_006024036.1, WP_006024578.1, WP_006026170.1, WP_006026942.1, WP_009912157.1, WP_045554701.1, WP_006025206.1, WP_006025207.1, WP_006026003.1, WP_006028626.1, WP_006024392.1, WP_006024576.1, WP_006025119.1, WP_006028164.1, WP_009914539.1, WP_080595152.1, WP_006028563.1, WP_009913173.1, WP_009913175.1, WP_009914413.1, WP_004197638.1, WP_006025801.1, WP_006026016.1, WP_006026072.1, WP_006025079.1, WP_009914633.1, WP_006024360.1, WP_006027395.1, WP_006027622.1, WP_006027718.1, WP_006028165.1, WP_009911986.1, WP_009913691.1, WP_006027756.1, WP_009911896.1, WP_009911462.1, WP_006024577.1, WP_006028545.1, WP_006028085.1, WP_009912154.1, WP_006024337.1, WP_006026325.1, WP_015600737.1, WP_006025800.1, WP_006026329.1, WP_043283104.1, WP_006025500.1, WP_006025229.1, WP_006025821.1

Subsystem: Membrane Lipid Metabolism